SRR9275250.asm1 (Gibbons-Lab/2021_microbiome_course_data): Vitamins and Cofactor Biosynthesis
Organism: an organism or community that the file does not name
5 reactions and 1 gene.
The model file names no subsystems; reactions are grouped by the subsystem or pathway that their identifiers have in BiGG, VMH, KEGG or MetaCyc, so a group may be only a fragment of its pathway.

- 4-Amino-5-hydroxymethyl-2-methylpyrimidine + CTP → 4-Amino-2-methyl-5-phosphomethylpyrimidine + CDP + H+ in the cytosol. Hydroxymethylpyrimidine kinase (CTP), encoded by k141_32_89.
- 4-Amino-5-hydroxymethyl-2-methylpyrimidine + UTP → 4-Amino-2-methyl-5-phosphomethylpyrimidine + H+ + UDP in the cytosol. Hydroxymethylpyrimidine kinase (UTP), encoded by k141_32_89.
- 4-Amino-5-hydroxymethyl-2-methylpyrimidine + GTP → 4-Amino-2-methyl-5-phosphomethylpyrimidine + GDP + H+ in the cytosol. Hydroxymethylpyrimidine kinase (GTP), encoded by k141_32_89.
- D-4'-Phosphopantothenate + CTP + L-Cysteine → N-((R)-4-Phosphopantothenoyl)-L-cysteine + CDP + H+ + Phosphate in the cytosol. Phosphopantothenate-cysteine ligase (EC 6.3.2.5), no gene assigned.
- 3 Menaquinone 8 + Protoporphyrinogen IX → 3 Menaquinol 8 + Protoporphyrin in the cytosol. Protoporphyrinogen oxidase (anaerobic, menaquinone), no gene assigned.